One subsystem of MGYG000313469.gff (ParkinsonLab/ChickenGIT_modeling), a genome-scale metabolic model of an organism or community that the file does not name: 3 reactions and 1 gene.

1. L-Glutamate:ammonia ligase (ADP-forming), EC 6.3.1.2
   ATP + NH3 + L-Glutamate => ADP + Phosphate + H+ + L-Glutamine  (cytosol)
   Genes: MGYG000313469_32_5758_7824

2. glutamine synthetase, putative, EC 6.3.1.2
   ATP + NH3 + Undecaprenyl-diphospho-N-acetylmuramoyl-(N-acetylglucosamine)-L-alanyl-D-glutamyl-L-lysyl-D-alanyl-D-alanine => ADP + Phosphate + H+ + Undecaprenyl-diphospho-N-acetylmuramoyl-(N-acetylglucosamine)-L-alanyl-D-glutaminyl-L-lysyl-D-alanyl-D-alanine  (cytosol)
   Genes: MGYG000313469_32_5758_7824

3. glutamine synthetase, putative, EC 6.3.1.2
   ATP + NH3 + Undecaprenyl-diphospho-N-acetylmuramoyl--N-acetylglucosamine-L-ala-D-glu-meso-2-6-diaminopimeloyl-D-ala-D-ala => ADP + Phosphate + H+ + Undecaprenyl-diphospho-N-acetylmuramoyl-(N-acetylglucosamine)-L-alanyl-D-glutaminyl-meso-2,6-diaminopimeloyl-D-alanyl-D-alanine  (cytosol)
   Genes: MGYG000313469_32_5758_7824

Subsystem: ammonia assimilation cycle II